One subsystem of SRR9220565.asm1 (Gibbons-Lab/2021_microbiome_course_data), a genome-scale metabolic model of an organism or community that the file does not name: 8 reactions and 11 genes.
The model file names no subsystems; reactions are grouped by the subsystem or pathway that their identifiers have in BiGG, VMH, KEGG or MetaCyc, so a group may be only a fragment of its pathway.

reaction | equation | compartment | EC | gene rule | PMID
Isocitrate lyase | Isocitrate → Glyoxylate + Succinate | cytosol | 4.1.3.1 | k141_203_5 | -
Malate synthase | Acetyl-CoA + Glyoxylate + H2O → CoA + H+ + L-Malate | cytosol | 2.3.3.9 | k141_203_4 or k141_91_96 | -
Malic enzyme (NAD) | L-Malate + NAD+ → CO2 + NADH + Pyruvate | cytosol | 1.1.1.38, 1.1.1.39 | k141_103_15 or k141_38_38 | -
Malic enzyme (NADP) | L-Malate + NADP+ → CO2 + NADPH + Pyruvate | cytosol | 1.1.1.40 | k141_103_15 or k141_38_38 | -
Inorganic diphosphatase | H2O + Diphosphate → H+ + 2 Phosphate | cytosol | 3.6.1.1 | k141_113_21 or k141_199_94 or k141_219_3 or k141_48_112 | -
Inorganic triphosphatase | H2O + Inorganic triphosphate → H+ + Phosphate + Diphosphate | cytosol | 3.6.1.25 | k141_113_21 or k141_48_112 | -
Phosphoenolpyruvate carboxylase | CO2 + H2O + Phosphoenolpyruvate → H+ + Oxaloacetate + Phosphate | cytosol | 4.1.1.31 | k141_171_12 | -
Phosphoenolpyruvate carboxykinase | ATP + Oxaloacetate → ADP + CO2 + Phosphoenolpyruvate | cytosol | 4.1.1.49 | k141_40_65 | -

Genes: k141_203_5, k141_203_4, k141_91_96, k141_103_15, k141_38_38, k141_113_21, k141_199_94, k141_219_3, k141_48_112, k141_171_12, k141_40_65

Subsystem: Anaplerotic Reactions